One subsystem of AGORA2 Lactobacillus rhamnosus ATCC 8530, a genome-scale metabolic model of Lactobacillus rhamnosus ATCC 8530, version 2.01: 9 reactions and 11 genes.
Reactions are grouped by the subsystem they have in other AGORA2 strains.

reaction | equation | compartment | EC | gene rule | PMID
Acetyl Coenzyme A C-Acetyltransferase | 2 Acetyl-CoA ⇌ Acetoacetyl-CoA + CoA | cytoplasm | 2.3.1.9 | EL173_RS09370 [WP_005689883.1] or LRHK_RS08220 or LRHK_RS08220 | -
anthranilate phosphoribosyltransferase | anthranilate + 5-Phospho-alpha-D-ribose 1-diphosphate → Diphosphate + N-(5-Phospho-D-ribosyl)anthranilate | cytoplasm | 2.4.2.18 | 1088720.3.92_5.peg | -
phosphoribosylanthranilate isomerase | N-(5-Phospho-D-ribosyl)anthranilate ⇌ 1-(2-Carboxyphenylamino)-1-deoxy-D-ribulose 5-phosphate | cytoplasm | 5.3.1.24 | 1088720.3.90_6.peg | -
indole-3-glycerol-phosphate synthase | 1-(2-Carboxyphenylamino)-1-deoxy-D-ribulose 5-phosphate + H+ → C-(3-Indolyl)-glycerol 3-phosphate + CO2 + H2O | cytoplasm | 4.1.1.48 | 1088720.3.91_9.peg | -
tryptophan synthase (indoleglycerol phosphate) | C-(3-Indolyl)-glycerol 3-phosphate + L-serine → Glyceraldehyde 3-phosphate + H2O + L-tryptophan | cytoplasm | 4.2.1.20 | 1088720.3.88_10.peg or 1088720.3.89_11.peg | -
(1S,2R)-1-C-(indol-3-yl)glycerol 3-phosphate | C-(3-Indolyl)-glycerol 3-phosphate ⇌ Glyceraldehyde 3-phosphate + Indole | cytoplasm | 4.2.1.20 | LRHK_RS00430 and LRHK_RS00435 | -
tryptophan synthase (indole) | Indole + L-serine → H2O + L-tryptophan | cytoplasm | 4.2.1.122, 4.2.1.20 | LRHK_RS00435 and LRHK_RS00430 | -
5-(2-Formylethyl)-4,6-dihydroxypicolinate: NADP+ Oxidoreductase | 5-(beta-Formylethyl)-4,6-dihydroxypicolinate + H2O + NADP+ ⇌ 5-(beta-Carboxyethyl)-4,6-dihydroxypicolinate + 2 H+ + NADPH | cytoplasm | - | LRHK_RS00530 or EL173_RS00595 [WP_005690249.1] | -
5-(2-Formylethyl)-4,6-dihydroxypicolinate: NAD+ Oxidoreductase | 5-(beta-Formylethyl)-4,6-dihydroxypicolinate + H2O + NAD+ ⇌ 5-(beta-Carboxyethyl)-4,6-dihydroxypicolinate + 2 H+ + NADH | cytoplasm | - | EL173_RS00595 [WP_005690249.1] or LRHK_RS00530 | -

Genes: EL173_RS09370, LRHK_RS08220, 1088720.3.92_5.peg, LRHK_RS00530, EL173_RS00595, 1088720.3.91_9.peg, 1088720.3.90_6.peg, 1088720.3.88_10.peg, 1088720.3.89_11.peg, LRHK_RS00435, LRHK_RS00430

Subsystem: Tryptophan metabolism